Pathway: Biosynthesis of cofactors - Giardia lamblia
KEGG pathway gla01240
Organism: Giardia lamblia (Eukaryotes > Protists > Metamonada > Diplomonads)
Genes are placed on KEGG's reference pathway by orthology. The organism may not use every step.
Only part of this genome's gene assignments is listed here.
Class: Pathway map

## Pyrimidine ribonucleotide biosynthesis, UMP => UDP/UTP,CDP/CTP (module M00052, partly present)
1) UMP <=> UDP. ATP + UMP <=> ADP + UDP (R00158, EC 2.7.4.14). Catalysed by UMP-CMP kinase: GL50803_0090402.
2) UDP <=> UTP. ATP + UDP <=> ADP + UTP (R00156, EC 2.7.4.6). Catalysed by nucleoside-diphosphate kinase: GL50803_0011301, GL50803_0014135.
3) UTP => CTP. Reaction R00571 or R00573.
4) CTP <=> CDP. ATP + CDP <=> ADP + CTP (R00570, EC 2.7.4.6). Catalysed by nucleoside-diphosphate kinase: GL50803_0011301, GL50803_0014135.

## Adenine ribonucleotide biosynthesis, IMP => ADP,ATP (module M00049, partly present)
1) IMP => N6-(1,2-Dicarboxyethyl)-AMP. Reaction R01135.
2) N6-(1,2-Dicarboxyethyl)-AMP => AMP. Reaction R01083.
3) AMP => ADP. ATP + AMP <=> 2 ADP (R00127, EC 2.7.4.3). Catalysed by adenylate kinase: GL50803_0028234, GL50803_004849; adenylate kinase: GL50803_0017258.
4) ADP => ATP. ATP + NDP <=> ADP + Nucleoside triphosphate (R00331, EC 2.7.4.6). Catalysed by nucleoside-diphosphate kinase: GL50803_0011301, GL50803_0014135.

## Further reactions
- L-Glutamate => L-Glutamyl-tRNA(Glu). tRNA(Glu) + L-Glutamate + ATP <=> L-Glutamyl-tRNA(Glu) + Diphosphate + AMP (R05578, EC 6.1.1.17). Catalysed by glutamyl-tRNA synthetase: GL50803_0086681.
- Riboflavin => FMN. ATP + Riboflavin <=> ADP + FMN (R00549, EC 2.7.1.26). Catalysed by riboflavin kinase: GL50803_009698.
- FMN => FAD. ATP + FMN <=> Diphosphate + FAD (R00161, EC 2.7.7.2). Catalysed by FAD synthetase: GL50803_0016269.
- Nicotinate D-ribonucleotide => Deamino-NAD+. ATP + Nicotinate D-ribonucleotide <=> Diphosphate + Deamino-NAD+ (R03005, EC 2.7.7.1, 2.7.7.18). Catalysed by nicotinamide mononucleotide adenylyltransferase: GL50803_0013672, GL50803_0092618.
- D-Mannose 1-phosphate => GDP-mannose. GTP + D-Mannose 1-phosphate <=> Diphosphate + GDP-mannose (R00885, EC 2.7.7.13). Catalysed by mannose-1-phosphate guanylyltransferase: GL50803_0016598.
- D-Glucose 1-phosphate => UDP-glucose. UTP + D-Glucose 1-phosphate <=> Diphosphate + UDP-glucose (R00289, EC 2.7.7.9). Catalysed by UTP--glucose-1-phosphate uridylyltransferase: GL50803_0029307.
- L-Valine <=> 3-Methyl-2-oxobutanoic acid. L-Valine + 2-Oxoglutarate <=> 3-Methyl-2-oxobutanoic acid + L-Glutamate (R01214, EC 2.6.1.42). Catalysed by branched-chain amino acid aminotransferase: GL50803_006184.
- Pantothenate => D-4'-Phosphopantothenate. ATP + Pantothenate <=> ADP + D-4'-Phosphopantothenate (R03018, EC 2.7.1.33). Catalysed by type II pantothenate kinase: GL50803_005857.
- L-Glutamate => gamma-L-Glutamyl-L-cysteine. ATP + L-Glutamate + L-Cysteine <=> ADP + Orthophosphate + gamma-L-Glutamyl-L-cysteine (R00894, EC 6.3.2.2). Catalysed by glutamate---cysteine ligase catalytic subunit: GL50803_0016001.
- NAD+ => NADP+. ATP + NAD+ <=> ADP + NADP+ (R00104, EC 2.7.1.23). Catalysed by NAD+ kinase: GL50803_0017316.
- Nicotinate => Nicotinate D-ribonucleotide. Nicotinate D-ribonucleotide + Diphosphate + ADP + Orthophosphate <=> Nicotinate + 5-Phospho-alpha-D-ribose 1-diphosphate + ATP + H2O + H+ (R01724, EC 6.3.4.21). Catalysed by nicotinate phosphoribosyltransferase: GL50803_009038.
- L-Cysteine => [Enzyme]-S-sulfanylcysteine. [Enzyme]-cysteine + L-Cysteine <=> [Enzyme]-S-sulfanylcysteine + L-Alanine (R07460, EC 2.8.1.7). Catalysed by cysteine desulfurase: GL50803_0014519.
